C_beijerinckii_791 (DriesClose/Validation-PaRMMoSaHN): inosine-5'-phosphate biosynthesis II
Organism: an organism or community that the file does not name
5 reactions and 3 genes.

1. N6-(1,2-dicarboxyethyl)AMP AMP-lyase (fumarate-forming) (rxn00800_c0), EC 4.3.2.2
   Adenylosuccinate <-> AMP + Fumarate  (cytosol)
   Genes: HFBJIN_06850
   KEGG R01083; MetaNetX MNXR95493

2. 1-(5'-Phosphoribosyl)-5-amino-4-(N-succinocarboxamide)-imidazole AMP-lyase (rxn03136_c0), EC 4.3.2.2
   SAICAR <-> H+ + Fumarate + AICAR  (cytosol)
   Genes: HFBJIN_06850
   MetaNetX MNXR95494

3. 10-Formyltetrahydrofolate:5'-phosphoribosyl-5-amino-4-imidazolecarboxamide formyltransferase (rxn03137_c0), EC 2.1.2.3
   10-Formyltetrahydrofolate + AICAR <-> Tetrahydrofolate + FAICAR  (cytosol)
   Genes: HFBJIN_05740
   KEGG R04560; MetaNetX MNXR95639

4. IMP 1,2-hydrolase (decyclizing) (rxn00832_c0), EC 3.5.4.10
   H2O + IMP <-> FAICAR  (cytosol)
   Genes: HFBJIN_05740
   KEGG R01127; MetaNetX MNXR100783

5. 1-(5-Phosphoribosyl)-5-amino-4-carboxyimidazole:L-aspartate ligase (ADP-forming) (rxn03147_c0), EC 6.3.2.6
   ATP + L-Aspartate + 5'-Phosphoribosyl-4-carboxy-5-aminoimidazole -> Phosphate + H+ + ADP + SAICAR  (cytosol)
   Genes: HFBJIN_05720
   MetaNetX MNXR103158

Genes: HFBJIN_06850, HFBJIN_05740, HFBJIN_05720